One subsystem of KBase model GCF_000196615.1, a genome-scale metabolic model of Erwinia billingiae Eb661: 4 reactions and 4 genes.
The model file names no subsystems; reactions are grouped by the subsystem or pathway that their identifiers have in BiGG, VMH, KEGG or MetaCyc, so a group may be only a fragment of its pathway.

1. (S)-3-Hydroxybutanoyl-CoA:NAD+ oxidoreductase, EC 1.1.1.211, 1.1.1.35
   NAD + (S)-3-Hydroxybutyryl-CoA ⇌ NADH + H+ + Acetoacetyl-CoA  (cytosol)
   Genes: fadJ [EBC_RS17390] and fadB [EBC_RS02670]

2. Acetyl-CoA:acetyl-CoA C-acetyltransferase, EC 2.3.1.9
   2 Acetyl-CoA ⇌ CoA + Acetoacetyl-CoA  (cytosol)
   Genes: (fadA [EBC_RS02665] and fadI [EBC_RS17395]) or (fadI [EBC_RS17395] and fadA [EBC_RS02665])

3. (S)-3-Hydroxybutanoyl-CoA 3-epimerase, EC 5.1.2.3
   (S)-3-Hydroxybutyryl-CoA ⇌ (R)-3-Hydroxybutanoyl-CoA  (cytosol)
   Genes: fadJ [EBC_RS17390] and fadB [EBC_RS02670]

4. (S)-3-Hydroxybutanoyl-CoA hydro-lyase, EC 4.2.1.-, 4.2.1.17, 4.2.1.55
   (S)-3-Hydroxybutyryl-CoA ⇌ H2O + Crotonyl-CoA  (cytosol)
   Genes: fadJ [EBC_RS17390] and fadB [EBC_RS02670]

Genes: fadJ, fadB, fadA, fadI

Subsystem: Fatty Acid Degradation